Lactobacillus casei LcY (Tjmoutinho/Lactobacillus): genome-scale metabolic model of Lacticaseibacillus casei LcY
File 1321951.5.xml in the GitHub repository Tjmoutinho/Lactobacillus.

The model has 1116 reactions, 1160 metabolites and 646 genes. Metabolites by compartment: cytosol 1055, extracellular 105.
The model file names no subsystems; reactions are grouped by the subsystem or pathway that their identifiers have in BiGG, VMH, KEGG or MetaCyc, so a group may be only a fragment of its pathway.

Subsystems (reactions, genes):
- Reactions with no subsystem: 297, 225
- Transport: 111, 122
- Exchange and demand reactions: 106, 0
- Purine metabolism: 52, 39
- Pyrimidine metabolism: 45, 38
- Glycolysis / Gluconeogenesis: 23, 36
- Glycine, serine and threonine metabolism: 21, 23
- Pentose phosphate pathway: 18, 28
- Galactose metabolism: 15, 30
- Histidine metabolism: 15, 16
- Porphyrin and chlorophyll metabolism: 14, 4
- Valine, leucine and isoleucine degradation: 13, 5
- Alanine, aspartate and glutamate metabolism: 13, 14
- Fatty acid biosynthesis: 12, 5
- Cysteine and methionine metabolism: 11, 14
- Starch and sucrose metabolism: 11, 14
- Pantothenate and CoA biosynthesis: 11, 7
- Arginine and proline metabolism: 11, 9
- Pentose and glucuronate interconversions: 11, 17
- One carbon pool by folate: 11, 7
- Pyruvate metabolism: 11, 22
- Amino sugar and nucleotide sugar metabolism: 11, 14
- Glycerophospholipid metabolism: 10, 10
- Nicotinate and nicotinamide metabolism: 10, 9
- Terpenoid backbone biosynthesis: 9, 10
- Streptomycin biosynthesis: 8, 13
- Lysine biosynthesis: 8, 6
- Propanoate metabolism: 8, 11
- Fructose and mannose metabolism: 8, 12
- Peptidoglycan biosynthesis: 7, 5
- Thiamine metabolism: 7, 8
- Phenylalanine, tyrosine and tryptophan biosynthesis: 7, 9
- Glyoxylate and dicarboxylate metabolism: 7, 9
- Naphthalene degradation: 7, 3
- Ubiquinone and other terpenoid-quinone biosynthesis: 7, 6
- Primary bile acid biosynthesis: 6, 3
- Vitamin B6 metabolism: 6, 5
- Fatty acid elongation: 6, 1
- Inositol phosphate metabolism: 6, 6
- Anthocyanin biosynthesis: 6, 1
- Glutathione metabolism: 5, 6
- Sphingolipid metabolism: 4, 4
- Methane metabolism: 4, 8
- Atrazine degradation: 4, 2
- Retinol metabolism: 4, 3
- Folate biosynthesis: 4, 2
- Citrate cycle (TCA cycle): 3, 2
- beta-Alanine metabolism: 3, 4
- Glycerolipid metabolism: 3, 5
- Ascorbate and aldarate metabolism: 3, 5
- Taurine and hypotaurine metabolism: 3, 4
- Geraniol degradation: 3, 1
- Riboflavin metabolism: 3, 2
- Carbon fixation in photosynthetic organisms: 3, 5
- Chloroalkane and chloroalkene degradation: 3, 3
- Drug metabolism - cytochrome P450: 3, 2
- Butanoate metabolism: 3, 4
- Tryptophan metabolism: 3, 2
- D-Glutamine and D-glutamate metabolism: 3, 3
- Limonene and pinene degradation: 2, 1
- glycerol-3-phosphate to cytochrome bo oxidase electron transfer: 2, 2
- Phenylalanine metabolism: 2, 5
- Fatty Acid Degradation: 2, 3
- Steroid biosynthesis: 2, 1
- Arachidonic acid metabolism: 2, 1
- Ether lipid metabolism: 2, 1
- Polycyclic aromatic hydrocarbon degradation: 2, 1
- Lysine degradation: 2, 1
- D-Alanine metabolism: 2, 2
- Carotenoid biosynthesis: 2, 2
- Glycosphingolipid biosynthesis - ganglio series: 2, 2
- Benzoate degradation: 2, 2
- long-chain fatty acid activation: 2, 1
- Drug metabolism - other enzymes: 2, 2
- Tyrosine metabolism: 2, 4
- superpathway of chorismate metabolism: 2, 0
- Biosynthesis of siderophore group nonribosomal peptides: 1, 1
- S-adenosyl-L-methionine cycle I: 1, 1
- superpathway of purines degradation in plants: 1, 1
- superpathway of (Kdo)2-lipid A biosynthesis: 1, 1
- (aminomethyl)phosphonate degradation: 1, 2
- Phosphonate and phosphinate metabolism: 1, 1
- 2-deoxy-D-glucose 6-phosphate degradation: 1, 1
- pyruvate fermentation to opines: 1, 1
- fructan biosynthesis: 1, 2
- glycerol degradation I: 1, 3
- citrate lyase activation: 1, 1
- Clavulanic acid biosynthesis: 1, 1
- Synthesis and degradation of ketone bodies: 1, 1
- Lipoic acid metabolism: 1, 1
- succinoglycan biosynthesis: 1, 2
- Selenocompound metabolism: 1, 2
- superoxide radicals degradation: 1, 1
- Flavone and flavonol biosynthesis: 1, 1
- rubber biosynthesis: 1, 1
- Nitrogen metabolism: 1, 1
- sophoraflavanone G biosynthesis: 1, 1
- glycerol degradation V: 1, 3
- heterolactic fermentation: 1, 2
- ATP biosynthesis: 1, 5
- Lipopolysaccharide biosynthesis: 1, 1
- superpathway of methylglyoxal degradation: 1, 3
- dibenzothiophene desulfurization: 1, 2
- lactose degradation II: 1, 1
- Cyanoamino acid metabolism: 1, 1
- ophiobolin F biosynthesis: 1, 3
- Metabolism of xenobiotics by cytochrome P450: 1, 2
- vicianin bioactivation: 1, 1
- L-lysine biosynthesis V: 1, 1
- superpathway of cytosolic glycolysis (plants), pyruvate dehydrogenase and TCA cycle: 1, 1
- C5-Branched dibasic acid metabolism: 1, 1
- sedoheptulose bisphosphate bypass: 1, 2
- Polyketide sugar unit biosynthesis: 1, 1
- pentose phosphate pathway (oxidative branch) I: 1, 1
- 2'-deoxymugineic acid phytosiderophore biosynthesis: 1, 1
- superpathway of pentose and pentitol degradation: 1, 1
- poly(ribitol phosphate) wall teichoic acid biosynthesis I (B. subtilis): 1, 0
- enterobacterial common antigen biosynthesis: 1, 0

Biomass reaction GramPositiveBiomass auto biomass: 41.2914 ATP + 0.00793966 NAD + 0.00793966 NADP + 0.00793966 CoA + 0.00793966 FAD + 0.00793966 Pyridoxal phosphate + 0.00793966 S-Adenosyl-L-methionine + 0.261005 L-Glutamate + 0.00793966 Heme + 0.00793966 Mn2+ + 0.409331 Glycine + 0.00793966 Zn2+ + 0.267561 L-Alanine + 0.0424026 GTP + 0.323695 L-Lysine + 0.148326 L-Aspartate + 0.00793966 GSH + 0.00793966 Sulfate + 0.193398 L-Arginine + 0.0261242 CTP + 0.261005 L-Glutamine + 0.216753 L-Serine + 0.00793966 TPP + 0.00793966 Cu2+ + 0.113498 L-Methionine + 0.0282247 UTP + 0.00793966 Ca2+ + 0.0544956 L-Tryptophan + 0.176189 L-Phenylalanine + 41.257 H+ + 0.11104 L-Tyrosine + 0.056954 L-Cysteine + 0.00793966 Tetrahydrofolate + 0.00793966 Cl- + 0.34746 L-Leucine + 0.0144369 dATP + 0.00793966 Putrescine + 0.0819482 L-Histidine + 0.161028 L-Proline + 0.148326 L-Asparagine + 0.00793966 Co2+ + 0.307716 L-Valine + 0.186842 L-Threonine + 0.00793966 Calomide + 0.00793966 10-Formyltetrahydrofolate + 0.00793966 K+ + 0.00793966 Riboflavin + 0.0124375 dGTP + 0.00793966 Mg + 0.00793966 Spermidine + 0.270429 L-Isoleucine + 0.00793966 5-Methyltetrahydrofolate + 0.0124375 dCTP + 0.0144369 TTP + 0.00793966 Siroheme + 0.00180606 Bactoprenyl diphosphate + 0.00793966 Fe2+ + 0.00793966 fe3 + 0.00180606 tcam + 0.00793966 ACP + 0.00793966 2-Demethylmenaquinone 8 + 0.00793966 Menaquinone 8 + 0.00858713 phosphatidylethanolamine dioctadecanoyl + 0.00858713 Phosphatidylglycerol dioctadecanoyl + 0.00793966 Ubiquinone-8 + 0.00180606 Peptidoglycan polymer (n subunits) + 0.00180606 glycerol teichoic acid (n=45), linked, unsubstituted + 0.00180606 glycerol teichoic acid (n=45), linked, D-ala substituted + 0.00180606 glycerol teichoic acid (n=45), linked, glucose substituted + 0.00858713 Diisoheptadecanoylphosphatidylethanolamine + 0.00858713 Dianteisoheptadecanoylphosphatidylethanolamine + 0.00858713 Diisoheptadecanoylphosphatidylglycerol + 0.00858713 Dianteisoheptadecanoylphosphatidylglycerol + 0.00180606 Stearoyllipoteichoic acid (n=24), linked, unsubstituted + 0.00180606 Isoheptadecanoyllipoteichoic acid (n=24), linked, unsubstituted + 0.00180606 Anteisoheptadecanoyllipoteichoic acid (n=24), linked, unsubstituted + 0.00180606 Stearoyllipoteichoic acid (n=24), linked, glucose substituted + 0.00180606 Isoheptadecanoyllipoteichoic acid (n=24), linked, glucose substituted + 0.00180606 Anteisoheptadecanoyllipoteichoic acid (n=24), linked, glucose substituted + 0.00180606 Stearoyllipoteichoic acid (n=24), linked, N-acetyl-D-glucosamine + 0.00180606 Isoheptadecanoyllipoteichoic acid (n=24), linked, N-acetyl-D-glucosamine + 0.00180606 Anteisoheptadecanoyllipoteichoic acid (n=24), linked, N-acetyl-D-glucosamine + 0.00180606 Stearoyllipoteichoic acid (n=24), linked, D-alanine substituted + 0.00180606 Isoheptadecanoyllipoteichoic acid (n=24), linked, D-alanine substituted + 0.00180606 Anteisoheptadecanoyllipoteichoic acid (n=24), linked, D-alanine substituted + 0.00858713 Stearoylcardiolipin (B. subtilis) + 0.00858713 Isoheptadecanoylcardiolipin (B. subtilis) + 0.00858713 Anteisoheptadecanoylcardiolipin (B. subtilis) + Protein biosynthesis + DNA replication + RNA transcription => 45.354 H2O + 41.257 ADP + 41.2491 Phosphate + 0.184895 PPi + 0.00793966 Dimethylbenzimidazole + 0.00793966 Cobinamide + Biomass + 0.00793966 apo-ACP + 0.00722423 Peptidoglycan polymer (n-1 subunits)